Amino Acid Metabolism in an organism or community that the file does not name
Subsystem of P3_A12 (Mvgnu/glyclact), a genome-scale metabolic model of an organism or community that the file does not name. It holds 38 reactions and 8 genes.
The model file names no subsystems; reactions are grouped by the subsystem or pathway that their identifiers have in BiGG, VMH, KEGG or MetaCyc, so a group may be only a fragment of its pathway.

- 3-Methyl-2-oxobutanoate + H+ + Nicotinamide adenine dinucleotide - reduced <=> 2 hydroxy 3 methyl butanoate + Nicotinamide adenine dinucleotide in the cytosol. 2 hydroxy 3 methylbutanoate dehydrogenase, encoded by GMKJHAEL_01325.
- (S)-3-Methyl-2-oxopentanoate + H+ + Nicotinamide adenine dinucleotide - reduced <=> 2 hydroxy 3 methyl pentanoate + Nicotinamide adenine dinucleotide in the cytosol. 2 hydroxy 3 methylpentanoate dehydrogenase, encoded by GMKJHAEL_01325.
- 2-Oxoglutarate + N6 Acetyl LL 2 6 diaminoheptanedioate + H+ <=> N Acetyl L 2 amino 6 oxopimelate + L-Glutamate in the cytosol. Acetyldiaminopimelate transaminase, no gene assigned.
- Ala L glu L + H2O <=> L-Alanine + L-Glutamate in the cytosol. Aminopeptidase, encoded by GMKJHAEL_02140.
- Ala-Gln + H2O <=> L-Alanine + L-Glutamine in the cytosol. Aminopeptidase, encoded by GMKJHAEL_02140.
- Ala L asp L + H2O <=> L-Alanine + L-Aspartate in the cytosol. Aminopeptidase, encoded by GMKJHAEL_02140.
- H2O + H+ + Met L ala L C8H16N2O3S <=> L-Alanine + L-Methionine in the cytosol. Aminopeptidase, encoded by GMKJHAEL_02140.
- Ala-L-Thr-L + H2O <=> L-Alanine + L-Threonine in the cytosol. Aminopeptidase, encoded by GMKJHAEL_02140.
- L-alanylglycine + H2O <=> L-Alanine + Glycine in the cytosol. Aminopeptidase, encoded by GMKJHAEL_02140.
- Ala-Leu + H2O <=> L-Alanine + L-Leucine in the cytosol. Aminopeptidase, encoded by GMKJHAEL_02140.
- Ala-His + H2O <=> L-Alanine + L-Histidine in the cytosol. Aminopeptidase, encoded by GMKJHAEL_02140.
- Gly-Leu + H2O <=> Glycine + L-Leucine + H+ in the cytosol. Gly-Leu aminopeptidase, encoded by GMKJHAEL_02140.
- Gly asn L + H2O <=> L-Asparagine + Glycine in the cytosol. Aminopeptidase, encoded by GMKJHAEL_02140.
- Gly asp L + H2O <=> L-Aspartate + Glycine in the cytosol. Aminopeptidase, encoded by GMKJHAEL_02140.
- Gly-Gln + H2O <=> L-Glutamine + Glycine in the cytosol. Aminopeptidase, encoded by GMKJHAEL_02140.
- Gly glu L + H2O <=> L-Glutamate + Glycine in the cytosol. Aminopeptidase, encoded by GMKJHAEL_02140.
- Gly-Met + H2O <=> Glycine + L-Methionine in the cytosol. Aminopeptidase, encoded by GMKJHAEL_02140.
- Gly-Cys + H2O <=> L-Cysteine + Glycine + H+ in the cytosol. Gly-Cys aminopeptidase, encoded by GMKJHAEL_02140.
- 2-Oxoglutarate + L-Cysteine => L-Glutamate + Mercaptopyruvate in the cytosol. Aspartate transaminase, encoded by GMKJHAEL_02385.
- Gly-Phe + H2O <=> Glycine + L-Phenylalanine + H+ in the cytosol. Gly-Phe aminopeptidase, encoded by GMKJHAEL_02140.
- Gly-Tyr + H2O <=> Glycine + L-Tyrosine + H+ in the cytosol. Gly-Try aminopeptidase, encoded by GMKJHAEL_02140.
- H2O + L-Threonine O-3-phosphate <=> Phosphate + L-Threonine in the cytosol. Phospho-threonine phosphatase, encoded by GMKJHAEL_02248.
- Gly pro L C7H12N2O3 + H2O => Glycine + H+ + L-Proline in the cytosol. Aminopeptidase, encoded by GMKJHAEL_02140.
- H2O + Proline-histidine-glutamine tripeptide => L-Glutamate + L-Histidine + L-Proline in the cytosol. Aminopeptidase, encoded by GMKJHAEL_02140.
- H2O + Lysine-glutamine-glycine tripeptide => L-Glutamate + Glycine + L-Lysine in the cytosol. Aminopeptidase, encoded by GMKJHAEL_02140.
- Glycine-glycine-glutamine tripeptide + H2O => L-Glutamine + 2 Glycine in the cytosol. Aminopeptidase, encoded by GMKJHAEL_02140.
- H2O + Serine-glutamine-glycine tripeptide => L-Glutamate + Glycine + L-Serine in the cytosol. Aminopeptidase, encoded by GMKJHAEL_02140.
- 3-Carboxy-2-hydroxy-4-methylpentanoate + Nicotinamide adenine dinucleotide => (2S)-2-isopropyl-3-oxosuccinate + H+ + Nicotinamide adenine dinucleotide - reduced in the cytosol. 3-isopropylmalate dehydrogenase, encoded by GMKJHAEL_00578.
- (2S)-2-isopropyl-3-oxosuccinate + H+ => 4-Methyl-2-oxopentanoate + CO2 in the cytosol. (2S)-2-isopropyl-3-oxosuccinate decarboxylation (spontaneous), no gene assigned.
- Phosphoenolpyruvate + Shikimate 5-phosphate <=> 5-O-(1-Carboxyvinyl)-3-phosphoshikimate + Phosphate in the cytosol. 3-phosphoshikimate 1-carboxyvinyltransferase, no gene assigned.
- 2-Methylbutanoyl-CoA + Phosphate => 2 methylbutanoyl p + Coenzyme A in the cytosol. 2 oxobutanoyl coa phosphotransacetylation, encoded by GMKJHAEL_00829.
- 2 methylbutanoyl p + ADP => 2 methyl butanoic acid + ATP in the cytosol. 2 methylbutanoyl p acyl kinase, encoded by GMKJHAEL_01108 or GMKJHAEL_01109.
- 2 methyl butanoic acid [cytosol] + H+ [cytosol] <=> 2 methyl butanoic acid [extracellular space] + H+ [extracellular space]. 2 methylbutanoic acid transport H symport, no gene assigned.
- Isovaleryl-CoA + Phosphate => Coenzyme A + Isovaleryl phosphate in the cytosol. Isovaleryl coa phosphotransacetylation, encoded by GMKJHAEL_00829.
- ADP + Isovaleryl phosphate => 3 methylbutanoic acid + ATP in the cytosol. Isovaleryl p acyl kinase, encoded by GMKJHAEL_01108 or GMKJHAEL_01109.
- Isobutyryl-CoA + Phosphate => Coenzyme A + Isobutyryl phosphate in the cytosol. Isobutyryl phosphotransacetylase, encoded by GMKJHAEL_00829.
- ADP + Isobutyryl phosphate => 2 methylpropanoic acid + ATP in the cytosol. Isobutyryl p acyl kinase, encoded by GMKJHAEL_01108 or GMKJHAEL_01109.
- 2 methylpropanoic acid [cytosol] + H+ [cytosol] <=> 2 methylpropanoic acid [extracellular space] + H+ [extracellular space]. 2 methylpropanoic acid transport H symport, no gene assigned.

Genes: GMKJHAEL_01325, GMKJHAEL_01108, GMKJHAEL_01109, GMKJHAEL_02140, GMKJHAEL_02385, GMKJHAEL_00578, GMKJHAEL_00829, GMKJHAEL_02248